1807752.0 (lanl/friendlyNets): Pentose phosphate pathway
Organism: Bacteroidales bacterium H4
11 reactions and 15 genes.
The model file names no subsystems; reactions are grouped by the subsystem or pathway that their identifiers have in BiGG, VMH, KEGG or MetaCyc, so a group may be only a fragment of its pathway.

1. ATP:D-ribose 5-phosphotransferase, EC 2.7.1.15
   ATP + D-Ribose => ADP + H+ + ribose-5-phosphate  (cytosol)
   Genes: MDA3822548.1 or MDA3821414.1 or MDA3822277.1

2. Sedoheptulose-7-phosphate:D-glyceraldehyde-3-phosphate glycolaldehyde transferase, EC 2.2.1.1
   Glyceraldehyde3-phosphate + Sedoheptulose7-phosphate <=> ribose-5-phosphate + D-Xylulose5-phosphate  (cytosol)
   Genes: MDA3823165.1 or MDA3824085.1 or MDA3821252.1

3. ATP:D-ribose-5-phosphate diphosphotransferase, EC 2.7.6.1
   ATP + ribose-5-phosphate => AMP + H+ + PRPP  (cytosol)

4. D-Ribulose-5-phosphate 3-epimerase, EC 5.1.3.1
   D-Ribulose5-phosphate <=> D-Xylulose5-phosphate  (cytosol)
   Genes: MDA3821562.1

5. D-Xylulose 5-phosphate D-glyceraldehyde-3-phosphate-lyase (adding phosphate; acetyl-phosphate-forming), EC 4.1.2.22, 4.1.2.9
   Phosphate + D-Xylulose5-phosphate => H2O + Glyceraldehyde3-phosphate + Acetylphosphate  (cytosol)
   Genes: MDA3823457.1

6. 2-dehydro-3-deoxy-D-gluconate-6-phosphate D-glyceraldehyde-3-phosphate-lyase, EC 4.1.2.-, 4.1.2.14
   2-Keto-3-deoxy-6-phosphogluconate <=> Pyruvate + Glyceraldehyde3-phosphate  (cytosol)
   Genes: MDA3822013.1

7. sedoheptulose-7-phosphate:D-glyceraldehyde-3-phosphate glyceronetransferase, EC 2.2.1.2
   Glyceraldehyde3-phosphate + Sedoheptulose7-phosphate <=> D-fructose-6-phosphate + D-Erythrose4-phosphate  (cytosol)
   Genes: MDA3822174.1 or MDA3824284.1

8. ATP:2-dehydro-3-deoxy-D-gluconate 6-phosphotransferase, EC 2.7.1.178, 2.7.1.45
   ATP + 2-keto-3-deoxygluconate => ADP + H+ + 2-Keto-3-deoxy-6-phosphogluconate  (cytosol)
   Genes: MDA3823051.1

9. 6-Phospho-D-glucono-1,5-lactone lactonohydrolase, EC 3.1.1.31
   6-phospho-D-glucono-1-5-lactone + H2O => 6-Phospho-D-gluconate + H+  (cytosol)
   Genes: MDA3822102.1 or MDA3822135.1

10. Deoxyribokinase, EC 2.7.1.15
   deoxyribose-5-phosphate + ADP + H+ <=> ATP + Thyminose  (cytosol)
   Genes: MDA3822548.1 or MDA3821414.1 or MDA3822277.1

11. D-Glucono-1,5-lactone lactonohydrolase, EC 3.1.1.17
   Gluconolactone + H2O => H+ + GLCN  (cytosol)
   Genes: MDA3822321.1